525245.3 (emmamglass/ProbioticsAndWomensHealth): Chloroalkane and chloroalkene degradation
Organism: Gleimia coleocanis DSM 15436
4 reactions and 2 genes.
The model file names no subsystems; reactions are grouped by the subsystem or pathway that their identifiers have in BiGG, VMH, KEGG or MetaCyc, so a group may be only a fragment of its pathway.
The model names genes by KEGG entries, such as dia:Dtpsy_1592. These are probably homologs, not this organism's own genes.

1. cis-1,3-Dichloropropene chlorohydrolase (rxn03669_c), EC 3.8.1.5
   cis-1,3-Dichloropropene + H2O ⇌ cis-3-Chloro-2-propene-1-ol + H+ + Cl-  (cytosol)
   Genes: dia:Dtpsy_1592

2. 1,2-Dichloroethane halidohydrolase (rxn03596_c), EC 3.8.1.5
   Dutch liquid + H2O ⇌ 2-Chloroethanol + H+ + Cl-  (cytosol)
   Genes: dia:Dtpsy_1592

3. trans-1,3-Dichloropropene chlorohydrolase (rxn03668_c), EC 3.8.1.5
   trans-1,3-Dichloropropene + H2O ⇌ trans-3-Chloro-2-propene-1-ol + H+ + Cl-  (cytosol)
   Genes: dia:Dtpsy_1592

4. Reduced Ferredoxin:Acetylene Oxidoreductase (Atp-Hydrolysing) (rxn06926_c), EC 1.18.6.1
   Ethyne + H2O + ATP + H+ + Reducedferredoxin ⇌ Ethylene + ADP + Phosphate + Oxidizedferredoxin  (cytosol)
   Genes: ctyk:CTK_C16040